Pseudomonas_A_stutzeri_MAG_01__testmultiplegenomes_RAST_fbamodel_SEED_model (TheMEMOLab/SalmonMicrobialGenomeAtlas_SMGA), a genome-scale metabolic model of an organism or community that the file does not name: subsystems with one or two reactions
The model file names no subsystems; reactions are grouped by the subsystem or pathway that their identifiers have in BiGG, VMH, KEGG or MetaCyc, so a group may be only a fragment of its pathway.

1. sn glycerol 3 phosphate ubiquinone 8 oxidoreductase, EC 1.1.5.3, 1.1.99.5
   Glycerol-3-phosphate + Ubiquinone-8 => Glycerone-phosphate + Ubiquinol-8  (cytosol_0)
   Genes: Pseudomonas_A_stutzeri_MAG_01__testmultiplegenomes.RAST.CDS.4084 or Pseudomonas_A_stutzeri_MAG_01__testmultiplegenomes.RAST.CDS.3027
2. anaerobic glycerol 3 phosphate dehydrogenase, EC 1.1.5.3, 1.1.99.5
   Glycerol-3-phosphate + 2-Demethylmenaquinone 8 => Glycerone-phosphate + 2-Demethylmenaquinol 8  (cytosol_0)
   Genes: Pseudomonas_A_stutzeri_MAG_01__testmultiplegenomes.RAST.CDS.3027 or Pseudomonas_A_stutzeri_MAG_01__testmultiplegenomes.RAST.CDS.4084
Subsystem: glycerol-3-phosphate to cytochrome bo oxidase electron transfer

1. diphosphate phosphohydrolase, EC 3.6.1.1
   H2O + PPi => 2 Phosphate + H+  (cytosol_0)
   Genes: Pseudomonas_A_stutzeri_MAG_01__testmultiplegenomes.RAST.CDS.1808
Subsystem: (aminomethyl)phosphonate degradation

1. ATP:acetate phosphotransferase, EC 2.7.2.1, 2.7.2.15
   ATP + Acetate <=> ADP + Acetylphosphate  (cytosol_0)
   Genes: Pseudomonas_A_stutzeri_MAG_01__testmultiplegenomes.RAST.CDS.976
2. acetyl CoA phosphate acetyltransferase, EC 2.3.1.8
   Phosphate + Acetyl-CoA <=> CoA + Acetylphosphate  (cytosol_0)
   Genes: Pseudomonas_A_stutzeri_MAG_01__testmultiplegenomes.RAST.CDS.977
Subsystem: Taurine and hypotaurine metabolism

1. glycerol transport in/out via diffusion reversible
   Glycerol [cytosol_0] <=> Glycerol [extracellular_0]
   Genes: Pseudomonas_A_stutzeri_MAG_01__testmultiplegenomes.RAST.CDS.3030
Subsystem: glycerol degradation I

1. propanoyl CoA NADP plus 2 oxidoreductase, EC 1.3.1.-, 1.3.1.84
   NADPH + Acrylyl-CoA <=> NADP + Propionyl-CoA  (cytosol_0)
   Genes: Pseudomonas_A_stutzeri_MAG_01__testmultiplegenomes.RAST.CDS.1272
2. Succinate:(acceptor) oxidoreductase, EC 1.3.99.1
   FAD + Succinate + H+ => Fumarate + FADH2  (cytosol_0)
   Genes: Pseudomonas_A_stutzeri_MAG_01__testmultiplegenomes.RAST.CDS.2224 or Pseudomonas_A_stutzeri_MAG_01__testmultiplegenomes.RAST.CDS.2225
Subsystem: Carbon fixation pathways in prokaryotes

1. Superoxide:superoxide oxidoreductase, EC 1.15.1.1
   O2 + H2O2 => 2 H+ + 2 O2-  (cytosol_0)
   Genes: Pseudomonas_A_stutzeri_MAG_01__testmultiplegenomes.RAST.CDS.4261 or Pseudomonas_A_stutzeri_MAG_01__testmultiplegenomes.RAST.CDS.3451 or (Pseudomonas_A_stutzeri_MAG_01__testmultiplegenomes.RAST.CDS.4261 or Pseudomonas_A_stutzeri_MAG_01__testmultiplegenomes.RAST.CDS.1063)
Subsystem: superoxide radicals degradation

1. FAD dependent malate dehydrogenase, EC 1.1.5.4, 1.1.99.16
   L-Malate + Ubiquinone-8 => Oxaloacetate + Ubiquinol-8  (cytosol_0)
   Genes: Pseudomonas_A_stutzeri_MAG_01__testmultiplegenomes.RAST.CDS.1000
Subsystem: TCA cycle VII (acetate-producers)

1. F1 ATPase, EC 3.6.3.14, 7.1.2.2
   ADP [cytosol_0] + Phosphate [cytosol_0] + 4 H+ [extracellular_0] <=> H2O [cytosol_0] + ATP [cytosol_0] + 3 H+ [cytosol_0]
   Genes: Pseudomonas_A_stutzeri_MAG_01__testmultiplegenomes.RAST.CDS.3832 or Pseudomonas_A_stutzeri_MAG_01__testmultiplegenomes.RAST.CDS.3831 or (Pseudomonas_A_stutzeri_MAG_01__testmultiplegenomes.RAST.CDS.3836 and Pseudomonas_A_stutzeri_MAG_01__testmultiplegenomes.RAST.CDS.3833 and Pseudomonas_A_stutzeri_MAG_01__testmultiplegenomes.RAST.CDS.3835 and Pseudomonas_A_stutzeri_MAG_01__testmultiplegenomes.RAST.CDS.3829 and Pseudomonas_A_stutzeri_MAG_01__testmultiplegenomes.RAST.CDS.3837 and Pseudomonas_A_stutzeri_MAG_01__testmultiplegenomes.RAST.CDS.3834) or Pseudomonas_A_stutzeri_MAG_01__testmultiplegenomes.RAST.CDS.3830
Subsystem: ATP biosynthesis

1. D-lactate dehydrogenase, EC 1.1.-.-, 1.1.2.4, 1.1.5.-
   D-Lactate + Ubiquinone-8 => Pyruvate + Ubiquinol-8  (cytosol_0)
   Genes: Pseudomonas_A_stutzeri_MAG_01__testmultiplegenomes.RAST.CDS.789
Subsystem: superpathway of methylglyoxal degradation

1. dihydronicotinamide adenine dinucleotide coenzyme Q reductase, EC 1.6.5.2, 1.6.5.3, 1.6.5.9
   NADH + H+ + Ubiquinone-8 => NAD + Ubiquinol-8  (cytosol_0)
   Genes: Pseudomonas_A_stutzeri_MAG_01__testmultiplegenomes.RAST.CDS.1760 or (Pseudomonas_A_stutzeri_MAG_01__testmultiplegenomes.RAST.CDS.4526 or Pseudomonas_A_stutzeri_MAG_01__testmultiplegenomes.RAST.CDS.3358 or Pseudomonas_A_stutzeri_MAG_01__testmultiplegenomes.RAST.CDS.1400)
2. fumarate reductase complex ie FRD involved in anaerobic respiration repressed in aerobic respiration, EC 1.3.5.1, 1.3.99.1
   Succinate + Ubiquinone-8 => Fumarate + Ubiquinol-8  (cytosol_0)
   Genes: (Pseudomonas_A_stutzeri_MAG_01__testmultiplegenomes.RAST.CDS.2225 and Pseudomonas_A_stutzeri_MAG_01__testmultiplegenomes.RAST.CDS.2224) or Pseudomonas_A_stutzeri_MAG_01__testmultiplegenomes.RAST.CDS.2222 or Pseudomonas_A_stutzeri_MAG_01__testmultiplegenomes.RAST.CDS.2223
Subsystem: aerobic respiration I (cytochrome c)

1. D glucose 6 phosphate NADP plus 1 oxidoreductase, EC 1.1.1.363, 1.1.1.49
   NADP + D-glucose-6-phosphate => NADPH + H+ + 6-phospho-D-glucono-1-5-lactone  (cytosol_0)
   Genes: Pseudomonas_A_stutzeri_MAG_01__testmultiplegenomes.RAST.CDS.765 or Pseudomonas_A_stutzeri_MAG_01__testmultiplegenomes.RAST.CDS.405 or Pseudomonas_A_stutzeri_MAG_01__testmultiplegenomes.RAST.CDS.627
Subsystem: pentose phosphate pathway (oxidative branch) I

1. R Butane 2 3 diol NAD plus oxidoreductase, EC 1.1.1.4
   NAD + BDOH <=> NADH + H+ + (-)-acetoin  (cytosol_0)
   Genes: Pseudomonas_A_stutzeri_MAG_01__testmultiplegenomes.RAST.CDS.4057
2. Acetoacetate:CoA ligase (AMP-forming), EC 6.2.1.16
   ATP + CoA + Acetoacetate => PPi + AMP + H+ + Acetoacetyl-CoA  (cytosol_0)
   Genes: (Pseudomonas_A_stutzeri_MAG_01__testmultiplegenomes.RAST.CDS.2387 or Pseudomonas_A_stutzeri_MAG_01__testmultiplegenomes.RAST.CDS.688 or Pseudomonas_A_stutzeri_MAG_01__testmultiplegenomes.RAST.CDS.2114 or Pseudomonas_A_stutzeri_MAG_01__testmultiplegenomes.RAST.CDS.2113) and Pseudomonas_A_stutzeri_MAG_01__testmultiplegenomes.RAST.CDS.2234
Subsystem: Butanoate metabolism

1. rxn46184_c0, EC 1.2.7.12
   H2O + Formyl-methanofurans + 2 Oxidizedferredoxin <=> CO2 + H+ + Methanofurans + 2 Reducedferredoxin  (cytosol_0)
   Genes: Pseudomonas_A_stutzeri_MAG_01__testmultiplegenomes.RAST.CDS.1543
Subsystem: methanogenesis from H2 and CO2

1. Isochorismate pyruvate-hydrolase, EC 3.3.2.1
   H2O + Isochorismate => Pyruvate + 2,3-Dihydroxy-2,3-dihydrobenzoate  (cytosol_0)
   Genes: Pseudomonas_A_stutzeri_MAG_01__testmultiplegenomes.RAST.CDS.225 or Pseudomonas_A_stutzeri_MAG_01__testmultiplegenomes.RAST.CDS.2571 or Pseudomonas_A_stutzeri_MAG_01__testmultiplegenomes.RAST.CDS.1343 or Pseudomonas_A_stutzeri_MAG_01__testmultiplegenomes.RAST.CDS.629
Subsystem: Biosynthesis of siderophore group nonribosomal peptides

1. D arabinose 5 phosphate aldose ketose isomerase, EC 5.3.1.13
   D-Arabinose5-phosphate <=> D-Ribulose5-phosphate  (cytosol_0)
   Genes: Pseudomonas_A_stutzeri_MAG_01__testmultiplegenomes.RAST.CDS.103
Subsystem: superpathway of (Kdo)2-lipid A biosynthesis

1. heptosyltransferase I (LPS core synthesis), EC 2.4.-.-
   3 H+ + kdo2-lipid a + ADP-L-glycero-D-manno-heptose <=> ADP + heptosyl-kdo2-lipidA  (cytosol_0)
   Genes: Pseudomonas_A_stutzeri_MAG_01__testmultiplegenomes.RAST.CDS.2864
2. heptosyltransferase II (LPS core synthesis), EC 2.-.-.-
   ADP-L-glycero-D-manno-heptose + heptosyl-kdo2-lipidA <=> ADP + heptosyl-heptosyl-kdo2-lipidA  (cytosol_0)
   Genes: Pseudomonas_A_stutzeri_MAG_01__testmultiplegenomes.RAST.CDS.2865
Subsystem: Lipid A-core biosynthesis (E. coli K-12)

1. 1D myo Inositol 1 phosphate phosphohydrolase, EC 3.1.3.25
   H2O + Inositol 1-phosphate => Phosphate + L-Inositol  (cytosol_0)
   Genes: Pseudomonas_A_stutzeri_MAG_01__testmultiplegenomes.RAST.CDS.2625 or Pseudomonas_A_stutzeri_MAG_01__testmultiplegenomes.RAST.CDS.1307
2. 1D myo Inositol 4 phosphate phosphohydrolase, EC 3.1.3.25
   H2O + Inositol 4-phosphate => Phosphate + L-Inositol  (cytosol_0)
   Genes: Pseudomonas_A_stutzeri_MAG_01__testmultiplegenomes.RAST.CDS.1307 or Pseudomonas_A_stutzeri_MAG_01__testmultiplegenomes.RAST.CDS.2625
Subsystem: Inositol phosphate metabolism

1. lauroyl CoA hydrolase, EC 3.1.2.2
   H2O + Lauroyl-CoA => CoA + H+ + ddca  (cytosol_0)
   Genes: Pseudomonas_A_stutzeri_MAG_01__testmultiplegenomes.RAST.CDS.2361
Subsystem: sporopollenin precursors biosynthesis

1. Homogentisate:oxygen 1,2-oxidoreductase (decyclizing), EC 1.13.11.5
   O2 + Homogentisate => H+ + 4-Maleylacetoacetate  (cytosol_0)
   Genes: Pseudomonas_A_stutzeri_MAG_01__testmultiplegenomes.RAST.CDS.2346
2. 4 fumarylacetoacetate fumarylhydrolase, EC 3.7.1.2
   H+ + Fumarate + Acetoacetate <=> H2O + Fumarylacetoacetate  (cytosol_0)
   Genes: Pseudomonas_A_stutzeri_MAG_01__testmultiplegenomes.RAST.CDS.2347
Subsystem: Tyrosine metabolism

1. UDP N acetyl D mannosamine N acetyl beta D glucosaminyldiphosphoundecaprenol beta 1 4 N acetylmannosaminyltransferase, EC 2.4.1.187
   UDP-N-acetyl-D-mannosamine + Undecaprenyl diphospho N-acetyl-glucosamine <=> UDP + N-Acetyl-beta-D-mannosaminyl-1,4-N-acetyl-D- glucosaminyldiphosphoundecaprenol  (cytosol_0)
   Genes: Pseudomonas_A_stutzeri_MAG_01__testmultiplegenomes.RAST.CDS.3898
Subsystem: poly(ribitol phosphate) wall teichoic acid biosynthesis I (B. subtilis)

1. (5-Glutamyl)-peptide:amino-acid 5-glutamyltransferase, EC 2.3.2.2
   L-Glutamate + L-3-Cyanoalanine <=> H2O + gamma-Glutamyl-beta-cyanoalanine  (cytosol_0)
   Genes: Pseudomonas_A_stutzeri_MAG_01__testmultiplegenomes.RAST.CDS.1563 or Pseudomonas_A_stutzeri_MAG_01__testmultiplegenomes.RAST.CDS.4064
Subsystem: Cyanoamino acid metabolism

1. L Aspartate 4 semialdehyde hydro lyase adding pyruvate and cyclizing, EC 4.2.1.52
   Pyruvate + L-Aspartate4-semialdehyde => 2 H2O + H+ + Dihydrodipicolinate  (cytosol_0)
   Genes: Pseudomonas_A_stutzeri_MAG_01__testmultiplegenomes.RAST.CDS.3768
Subsystem: L-lysine biosynthesis I

1. 2,5-Dihydro-5-oxofuran-2-acetate lyase (decyclizing), EC 5.5.1.1
   Muconolactone <=> H+ + cis,cis-Muconate  (cytosol_0)
   Genes: Pseudomonas_A_stutzeri_MAG_01__testmultiplegenomes.RAST.CDS.2341
2. 5 oxo 2 5 dihydrofuran 2 acetate delta3 delat2 isomerase, EC 5.3.3.4
   Muconolactone <=> 3-oxoadipate-enol-lactone  (cytosol_0)
   Genes: Pseudomonas_A_stutzeri_MAG_01__testmultiplegenomes.RAST.CDS.2340
Subsystem: catechol degradation to beta-ketoadipate

1. acyl CoA sn glycerol 3 phosphate 1 O acyltransferase, EC 2.3.1.15
   Glycerol-3-phosphate + strcoa => CoA + 1-octadecanoyl-sn-glycerol 3-phosphate  (cytosol_0)
   Genes: Pseudomonas_A_stutzeri_MAG_01__testmultiplegenomes.RAST.CDS.1922
Subsystem: superpathway of phospholipid biosynthesis I (bacteria)

1. Acylamide aminohydrolase, EC 3.5.1.4
   H2O + Benzamide => NH3 + Benzoate  (cytosol_0)
   Genes: Pseudomonas_A_stutzeri_MAG_01__testmultiplegenomes.RAST.CDS.1330 or Pseudomonas_A_stutzeri_MAG_01__testmultiplegenomes.RAST.CDS.4611
Subsystem: Aminobenzoate degradation

1. ATP:lipoate adenylyltransferase, EC 2.7.7.63
   ATP + Lipoate => PPi + Lipoyl-AMP  (cytosol_0)
   Genes: Pseudomonas_A_stutzeri_MAG_01__testmultiplegenomes.RAST.CDS.4053
2. ATP:lipoate adenylyltransferase, EC 2.7.7.63
   ATP + (R)-Lipoic acid => PPi + Lipoyl-AMP  (cytosol_0)
   Genes: Pseudomonas_A_stutzeri_MAG_01__testmultiplegenomes.RAST.CDS.4053
Subsystem: Lipoic acid metabolism

1. FMNH2:NADP+ oxidoreductase, EC 1.5.1.-, 1.5.1.29, 1.5.1.38
   NADPH + FMN + 2 H+ => NADP + FMNH2  (cytosol_0)
   Genes: Pseudomonas_A_stutzeri_MAG_01__testmultiplegenomes.RAST.CDS.1879
Subsystem: Butirosin and neomycin biosynthesis

1. UDPglucose 4-epimerase, EC 5.1.3.2
   UDP-glucose <=> UDP-galactose  (cytosol_0)
   Genes: Pseudomonas_A_stutzeri_MAG_01__testmultiplegenomes.RAST.CDS.3889 or Pseudomonas_A_stutzeri_MAG_01__testmultiplegenomes.RAST.CDS.4324 or Pseudomonas_A_stutzeri_MAG_01__testmultiplegenomes.RAST.CDS.318
2. UDP-D-galactopyranose furanomutase, EC 5.4.99.9
   UDP-galactose <=> UDP-D-galacto-1,4-furanose  (cytosol_0)
   Genes: Pseudomonas_A_stutzeri_MAG_01__testmultiplegenomes.RAST.CDS.4326
Subsystem: Galactose metabolism

1. Farnesyl diphosphate Isopentenyl diphosphate farnesyl cistransferase, EC 2.5.1.-
   Isopentenyldiphosphate + Farnesyldiphosphate => PPi + H+ + trans,trans,cis-Geranylgeranyl diphosphate  (cytosol_0)
   Genes: Pseudomonas_A_stutzeri_MAG_01__testmultiplegenomes.RAST.CDS.2679
Subsystem: rubber biosynthesis

1. Phosphoenolpyruvate:glycerone phosphotransferase, EC 2.7.1.121
   Phosphoenolpyruvate + Glycerone <=> Pyruvate + Glycerone-phosphate  (cytosol_0)
   Genes: Pseudomonas_A_stutzeri_MAG_01__testmultiplegenomes.RAST.CDS.62
Subsystem: glycerol degradation V

1. S-(hydroxymethyl)glutathione:NADP+ oxidoreductase, EC 1.1.1.284
   NADP + S-(Hydroxymethyl)glutathione <=> NADPH + H+ + S-Formylglutathione  (cytosol_0)
   Genes: Pseudomonas_A_stutzeri_MAG_01__testmultiplegenomes.RAST.CDS.1407 or Pseudomonas_A_stutzeri_MAG_01__testmultiplegenomes.RAST.CDS.2657
Subsystem: formaldehyde oxidation II (glutathione-dependent)

1. 3 hydroxy 3 4 methylpent 3 en 1 ylglutaryl CoA acetate lyase 7 methyl 3 oxooct 6 enoyl CoA forming, EC 4.1.3.26, 4.1.3.4
   3-Hydroxy-3-(4-methylpent-3-en-1-yl)glutaryl-CoA <=> Acetate + 7-Methyl-3-oxo-6-octenoyl-CoA  (cytosol_0)
   Genes: Pseudomonas_A_stutzeri_MAG_01__testmultiplegenomes.RAST.CDS.4032
Subsystem: Geraniol degradation

1. alanine racemase, EC 5.1.1.1
   L-Alanine <=> D-Alanine  (cytosol_0)
   Genes: Pseudomonas_A_stutzeri_MAG_01__testmultiplegenomes.RAST.CDS.1774
2. D-AlanineD-Alanine ligase (ADP-forming), EC 6.3.2.4
   ATP + 2 D-Alanine => ADP + Phosphate + H+ + Ala-Ala  (cytosol_0)
   Genes: Pseudomonas_A_stutzeri_MAG_01__testmultiplegenomes.RAST.CDS.152
Subsystem: D-Alanine metabolism

1. acetyl CoA acetoin O acetyltransferase, EC 2.3.1.190
   NAD + CoA + ACTN <=> NADH + Acetyl-CoA + H+ + Acetaldehyde  (cytosol_0)
   Genes: Pseudomonas_A_stutzeri_MAG_01__testmultiplegenomes.RAST.CDS.4058 or Pseudomonas_A_stutzeri_MAG_01__testmultiplegenomes.RAST.CDS.4056
Subsystem: acetoin degradation

1. Stearoyl CoA hydrolase, EC 3.1.2.2
   H2O + strcoa => CoA + H+ + ocdca  (cytosol_0)
   Genes: Pseudomonas_A_stutzeri_MAG_01__testmultiplegenomes.RAST.CDS.2361
Subsystem: Biosynthesis of unsaturated fatty acids

1. rxn02989
   2-Amino-3-carboxymuconate semialdehyde => H2O + Quinolinate  (cytosol_0)
   Genes: unknown gene
2. Indole-3-acetamide amidohydrolase, EC 3.5.1.4
   H2O + Indole-3-acetamide => NH3 + Indoleacetate  (cytosol_0)
   Genes: Pseudomonas_A_stutzeri_MAG_01__testmultiplegenomes.RAST.CDS.4611 or Pseudomonas_A_stutzeri_MAG_01__testmultiplegenomes.RAST.CDS.1330
Subsystem: Tryptophan metabolism

1. Hg:NADP+ oxidoreductase, EC 1.16.1.1
   NADP + Hg <=> NADPH + H+ + Hg2+  (cytosol_0)
   Genes: Pseudomonas_A_stutzeri_MAG_01__testmultiplegenomes.RAST.CDS.909 or Pseudomonas_A_stutzeri_MAG_01__testmultiplegenomes.RAST.CDS.2504 or Pseudomonas_A_stutzeri_MAG_01__testmultiplegenomes.RAST.CDS.3476 or Pseudomonas_A_stutzeri_MAG_01__testmultiplegenomes.RAST.CDS.4197 or Pseudomonas_A_stutzeri_MAG_01__testmultiplegenomes.RAST.CDS.10
Subsystem: phenylmercury acetate degradation

1. ATP:selenide, water phosphotransferase, EC 2.7.9.3
   H2O + ATP + Selenide => Phosphate + AMP + 2 H+ + Selenophosphate  (cytosol_0)
   Genes: Pseudomonas_A_stutzeri_MAG_01__testmultiplegenomes.RAST.CDS.2192
Subsystem: Selenocompound metabolism

1. acyl coenzyme A ligase, EC 6.2.1.3
   ATP + CoA + ocdca => PPi + AMP + H+ + strcoa  (cytosol_0)
   Genes: Pseudomonas_A_stutzeri_MAG_01__testmultiplegenomes.RAST.CDS.688 or Pseudomonas_A_stutzeri_MAG_01__testmultiplegenomes.RAST.CDS.2387 or Pseudomonas_A_stutzeri_MAG_01__testmultiplegenomes.RAST.CDS.2113 or Pseudomonas_A_stutzeri_MAG_01__testmultiplegenomes.RAST.CDS.2114
2. acyl coenzyme A ligase, EC 6.2.1.3
   ATP + CoA + Myristic acid => PPi + AMP + H+ + Myristoyl-CoA  (cytosol_0)
   Genes: Pseudomonas_A_stutzeri_MAG_01__testmultiplegenomes.RAST.CDS.2114 or Pseudomonas_A_stutzeri_MAG_01__testmultiplegenomes.RAST.CDS.2113 or Pseudomonas_A_stutzeri_MAG_01__testmultiplegenomes.RAST.CDS.688 or Pseudomonas_A_stutzeri_MAG_01__testmultiplegenomes.RAST.CDS.2387
Subsystem: long-chain fatty acid activation

1. isobutyryl CoA dehydrogenase, EC 1.3.8.-
   FADH2 + Methacrylyl-CoA => FAD + H+ + Isobutyryl-CoA  (cytosol_0)
   Genes: Pseudomonas_A_stutzeri_MAG_01__testmultiplegenomes.RAST.CDS.2182
Subsystem: L-valine degradation I

1. epsilon-Caprolactone lactonohydrolase, EC 3.1.1.-, 3.1.1.17
   H2O + 2-Oxepanone <=> H+ + 6-Hydroxyhexanoate  (cytosol_0)
   Genes: Pseudomonas_A_stutzeri_MAG_01__testmultiplegenomes.RAST.CDS.524 or Pseudomonas_A_stutzeri_MAG_01__testmultiplegenomes.RAST.CDS.3047
Subsystem: Caprolactam degradation

1. AMID5, EC 3.5.1.4
   H2O + Acrylamide => NH3 + Acrylate  (cytosol_0)
   Genes: Pseudomonas_A_stutzeri_MAG_01__testmultiplegenomes.RAST.CDS.1330 or Pseudomonas_A_stutzeri_MAG_01__testmultiplegenomes.RAST.CDS.4611
Subsystem: Styrene degradation

1. UDPglucose:D-glucose-6-phosphate 1-alpha-D-glucosyltransferase, EC 2.4.1.15
   UDP-glucose + D-glucose-6-phosphate <=> UDP + Trehalose 6-phosphate  (cytosol_0)
   Genes: Pseudomonas_A_stutzeri_MAG_01__testmultiplegenomes.RAST.CDS.3679
Subsystem: trehalose biosynthesis I

1. S dihydroorotate quinone oxidoreductase, EC 1.3.3.1, 1.3.5.2
   S-Dihydroorotate + Ubiquinone-8 => Orotate + Ubiquinol-8  (cytosol_0)
   Genes: Pseudomonas_A_stutzeri_MAG_01__testmultiplegenomes.RAST.CDS.3647
Subsystem: superpathway of histidine, purine, and pyrimidine biosynthesis

1. acyl-[acyl-carrier-protein] synthetase  (n-C10:0), EC 6.2.1.20
   ATP + Decanoate + ACP => PPi + AMP + H+ + Decanoyl-ACP  (cytosol_0)
   Genes: Pseudomonas_A_stutzeri_MAG_01__testmultiplegenomes.RAST.CDS.3753 or (Pseudomonas_A_stutzeri_MAG_01__testmultiplegenomes.RAST.CDS.2006 or Pseudomonas_A_stutzeri_MAG_01__testmultiplegenomes.RAST.CDS.4340)
Subsystem: 9-decynoate biosynthesis

1. glycinamide ribonucleotide transformylase, EC 2.1.2.-
   ATP + Formate + GAR => ADP + Phosphate + H+ + N-Formyl-GAR  (cytosol_0)
   Genes: Pseudomonas_A_stutzeri_MAG_01__testmultiplegenomes.RAST.CDS.3562
Subsystem: superpathway of purine nucleotides de novo biosynthesis II

1. thiamin phosphate synthase, EC 2.5.1.3
   2 H+ + 4-Amino-2-methyl-5-diphosphomethylpyrimidine + (2R,5Z)-4-methyl-5-[2-(phosphonatooxy)ethylidene]-2,5-dihydro-1,3-thiazole-2-carboxylate => CO2 + PPi + Thiamine phosphate  (cytosol_0)
   Genes: Pseudomonas_A_stutzeri_MAG_01__testmultiplegenomes.RAST.CDS.3998
Subsystem: thiamine diphosphate biosynthesis I (E. coli)

1. thiazole synthase, EC 2.8.1.10
   2 H2O + H+ + (2R,5Z)-4-methyl-5-[2-(phosphonatooxy)ethylidene]-2,5-dihydro-1,3-thiazole-2-carboxylate + C-terminal Gly-Gly residue => 1-deoxy-D-xylulose5-phosphate + Iminoglycine + C-terminal Gly-NH-CH(2)-C(O)SH residue  (cytosol_0)
   Genes: Pseudomonas_A_stutzeri_MAG_01__testmultiplegenomes.RAST.CDS.1584
Subsystem: thiazole biosynthesis II (aerobic bacteria)

1. rxn41683_c0
   H+ + Molybdopterin + Mo-molybdopterin <=> H2O + bis(molybdenum cofactor)  (cytosol_0)
   Genes: Pseudomonas_A_stutzeri_MAG_01__testmultiplegenomes.RAST.CDS.2728
2. rxn44539_c0, EC 2.7.7.77
   2 GTP + bis(molybdenum cofactor) <=> 2 PPi + bis(guanylyl molybdopterin) cofactor  (cytosol_0)
   Genes: Pseudomonas_A_stutzeri_MAG_01__testmultiplegenomes.RAST.CDS.2728
Subsystem: bis(guanylyl molybdenum cofactor) biosynthesis

1. RXN-8243
   H2O2 + 2-Oxo-6-aminocaproate => H2O + CO2 + 5-Aminopentanoate  (cytosol_0)
   Genes: unknown gene
Subsystem: L-lysine degradation VII

1. molybdenum cofactor cytidylyltransferase, EC 2.7.7.76
   CTP + Mo-molybdopterin <=> PPi + MCD  (cytosol_0)
   Genes: Pseudomonas_A_stutzeri_MAG_01__testmultiplegenomes.RAST.CDS.2405
Subsystem: cytidylyl molybdenum cofactor biosynthesis

1. rxn46694_c0, EC 2.5.1.129
   FMNH2 + DMAP <=> Phosphate + 3,3,4,5-tetramethyl-7-[(2S,3S,4R)-2,3,4-trihydroxy-5-(phosphonatooxy)pentyl]-2,3-dihydro-1H,7H-naphtho[1,8-fg]pteridine-9,11(8H,10H)-dione  (cytosol_0)
   Genes: Pseudomonas_A_stutzeri_MAG_01__testmultiplegenomes.RAST.CDS.1797
Subsystem: prenylated FMNH2 biosynthesis

1. L-lysine:8-amino-7-oxononanoate aminotransferase, EC 2.6.1.105
   L-Lysine + 8-Amino-7-oxononanoate <=> 7-8-Diaminononanoate + Allysine  (cytosol_0)
   Genes: Pseudomonas_A_stutzeri_MAG_01__testmultiplegenomes.RAST.CDS.591 or Pseudomonas_A_stutzeri_MAG_01__testmultiplegenomes.RAST.CDS.230
Subsystem: biotin biosynthesis II

1. MobA, EC 2.7.7.77
   GTP + Mo-molybdopterin <=> PPi + MGD  (cytosol_0)
   Genes: Pseudomonas_A_stutzeri_MAG_01__testmultiplegenomes.RAST.CDS.2728
Subsystem: guanylyl molybdenum cofactor biosynthesis

1. pyruvate:NAD+ 2-oxidoreductase (CoA-acetylating), EC 1.2.1.-, 1.2.1.M10, 1.2.4.1
   NAD + CoA + Pyruvate => NADH + CO2 + Acetyl-CoA  (cytosol_0)
   Genes: (Pseudomonas_A_stutzeri_MAG_01__testmultiplegenomes.RAST.CDS.375 or Pseudomonas_A_stutzeri_MAG_01__testmultiplegenomes.RAST.CDS.793) or Pseudomonas_A_stutzeri_MAG_01__testmultiplegenomes.RAST.CDS.2868 or Pseudomonas_A_stutzeri_MAG_01__testmultiplegenomes.RAST.CDS.2869
Subsystem: pyruvate fermentation to acetate and lactate I

1. S methyl 5 thioadenosine amidohydrolase, EC 3.5.4.31
   H2O + H+ + 5-Methylthioadenosine => NH3 + 5'-Deoxy-5'-methylthioinosine  (cytosol_0)
   Genes: (Pseudomonas_A_stutzeri_MAG_01__testmultiplegenomes.RAST.CDS.620 or Pseudomonas_A_stutzeri_MAG_01__testmultiplegenomes.RAST.CDS.577) or Pseudomonas_A_stutzeri_MAG_01__testmultiplegenomes.RAST.CDS.577
2. S methyl 5 thioinosine phosphate S methyl 5 thio alpha D ribosyl transferase, EC 2.4.2.44
   Phosphate + 5'-Deoxy-5'-methylthioinosine <=> HYXN + methylthioribose-1-phosphate  (cytosol_0)
   Genes: Pseudomonas_A_stutzeri_MAG_01__testmultiplegenomes.RAST.CDS.2989
Subsystem: S-methyl-5'-thioadenosine degradation III

1. rxn43581_c0, EC 1.17.7.3
   H2O + 1-Hydroxy-2-methyl-2-butenyl 4-diphosphate + Oxidized-flavodoxins <=> 2 H+ + 2-C-methyl-D-erythritol2-4-cyclodiphosphate + Reduced-flavodoxins  (cytosol_0)
   Genes: Pseudomonas_A_stutzeri_MAG_01__testmultiplegenomes.RAST.CDS.1323
Subsystem: methylerythritol phosphate pathway I

1. rxn46365_c0, EC 6.3.2.29
   ATP + L-Aspartate + [L-4-(L-arginin-2-N-yl)aspartate]3 <=> ADP + Phosphate + H+ + cyanophycin primer-L-aspartate  (cytosol_0)
   Genes: Pseudomonas_A_stutzeri_MAG_01__testmultiplegenomes.RAST.CDS.4547
Subsystem: cyanophycin metabolism

1. octanoyl:GcvH transferase, EC 2.3.1.181
   Octanoyl-ACP + Gcv-H <=> H+ + ACP + N(6)-octanoyl-L-lysine residue  (cytosol_0)
   Genes: Pseudomonas_A_stutzeri_MAG_01__testmultiplegenomes.RAST.CDS.469
Subsystem: lipoate biosynthesis and incorporation III (Bacillus)

1. rxn42682_c0, EC 1.14.13.195
   NADPH + O2 + Ornithine <=> H2O + NADP + (2S)-2-azaniumyl-5-(hydroxyamino)pentanoate  (cytosol_0)
   Genes: Pseudomonas_A_stutzeri_MAG_01__testmultiplegenomes.RAST.CDS.1816
Subsystem: pyoverdine I biosynthesis

1. maltodextrin phosphorylase, EC 2.4.1.1
   Phosphate + Maltotetraose => Glucose-1-phosphate + Amylotriose  (cytosol_0)
   Genes: Pseudomonas_A_stutzeri_MAG_01__testmultiplegenomes.RAST.CDS.2940 or Pseudomonas_A_stutzeri_MAG_01__testmultiplegenomes.RAST.CDS.2163
Subsystem: glycogen degradation I

1. Fe2 plus NAD plus oxidoreductase, EC 1.16.1.7
   NAD + 2 Fe2+ + H+ => 2 fe3 + NADH  (cytosol_0)
   Genes: unknown gene
Subsystem: iron reduction and absorption